Organism: Rattus norvegicus
Category: Metabolite Pathway / Metabolic
Propagated by homology from SMP0017767

Description:
A triglyceride (TG, triacylglycerol, TAG, or triacylglyceride) is an ester derived from glycerol and three fatty acids. Triglycerides are the main constituents of body fat in humans and other animals, as well as vegetable fat. They are also present in the blood to enable the bidirectional transference of adipose fat and blood glucose from the liver, and are a major component of human skin oils. (Wikipedia) De novo biosynthesis of triglycerides is also known as the phosphatidic acid pathway, and it is mainly associated with the liver and adipose tissue. All membrane-localized enzymes are coloured dark green in the image. First, dihydroxyacetone phosphate (or glycerone phosphate) from glycolysis is used by the cytosolic enzyme glycerol-3-phosphate dehydrogenase [NAD(+)] to synthesize sn-glycerol 3-phosphate. Second, the mitochondrial outer membrane enzyme glycerol-3-phosphate acyltransferase esterifies an acyl-group to the sn-1 position of sn-glycerol 3-phosphate to form 1-acyl-sn-glycerol 3-phosphate (lysophosphatidic acid or LPA). The next three steps are localized to the endoplasmic reticulum membrane. The enzyme 1-acyl-sn-glycerol-3-phosphate acyltransferase converts LPA into phosphatidic acid (1,2-diacyl-sn-glycerol 3-phosphate) by esterifying an acyl-group to the sn-2 position of the glycerol backbone. Next, magnesium-dependent phosphatidate phosphatase catalyzes the conversion of phosphatidic acid into diacylglycerol. Last, the enzyme diacylglycerol O-acyltransferase synthesizes triacylglycerol from diacylglycerol and a fatty acyl-CoA.

Reactions among these elements:
1. Dihydroxyacetone phosphate + NADH => Glycerol 3-phosphate + NAD; enzyme: Glycerol-3-phosphate dehydrogenase [NAD(+)], cytoplasmic
2. LysoPA(16:0/0:0) + Myristoleoyl-CoA => Coenzyme A + PA(16:0/14:1(9Z)); enzyme: 1-Acyl-sn-glycerol-3-phosphate acyltransferase
3. PA(16:0/14:1(9Z)) + Water => DG(16:0/14:1(9Z)/0:0) + Phosphate; enzyme: Phosphatidate phosphatase
4. DG(16:0/14:1(9Z)/0:0) + Docosanoyl-CoA => TG(16:0/14:1(9Z)/22:0) + Coenzyme A; enzyme: Diacylglycerol O-acyltransferase

Proteins:
Glycerol-3-phosphate dehydrogenase [NAD(+)], cytoplasmic (Gpd1, Q5I0F4)

Metabolites:
Coenzyme A; DG(16:0/14:1(9Z)/0:0); Dihydroxyacetone phosphate; Docosanoyl-CoA; Glycerol 3-phosphate; Hydrogen Ion; LysoPA(16:0/0:0); Myristoleoyl-CoA; NAD; NADH; PA(16:0/14:1(9Z)); Phosphate; TG(16:0/14:1(9Z)/22:0); Water

References:
PMID 15057822, PMID 22673903

Pathway: De Novo Triacylglycerol Biosynthesis TG(16:0/14:1(9Z)/22:0) (SMP0168184)